thiamine salvage IV (yeast) in Diaphorobacter nitroreducens
Subsystem of Diaphorobacter-nitroreducens (paromita98/RECONSTRUCTION-OF-GENOME-SCALE-METABOLIC-MODEL), a genome-scale metabolic model of Diaphorobacter nitroreducens. It holds 4 reactions.

reaction | equation | compartment | EC | gene rule | PMID
ATP:4-amino-5-hydroxymethyl-2-methylpyrimidine 5-phosphotransferase | ATP + Toxopyrimidine → H+ + ADP + 4-Amino-5-phosphomethyl-2-methylpyrimidine | cytosol | 2.7.1.49 | - | -
ATP:4-amino-2-methyl-5-phosphomethylpyrimidine phosphotransferase | H+ + ATP + 4-Amino-5-phosphomethyl-2-methylpyrimidine ⇌ ADP + 4-Amino-2-methyl-5-diphosphomethylpyrimidine | cytosol | 2.7.4.7 | - | -
2-methyl-4-amino-5-hydroxymethylpyrimidine-diphosphate:4-methyl-5-(2-phosphoethyl)-thiazole 2-methyl-4-aminopyridine-5-methenyltransferase | 4-Methyl-5--2-phosphoethyl-thiazole + 4-Amino-2-methyl-5-diphosphomethylpyrimidine → PPi + Thiamine phosphate | cytosol | 2.5.1.3 | - | -
thiamine-phosphate diphosphorylase | H+ + 4-Amino-2-methyl-5-diphosphomethylpyrimidine + 2-(2-Carboxy-4-methylthiazol-5-yl)ethyl phosphate → PPi + CO2 + Thiamine phosphate | cytosol | 2.5.1.3 | - | -